TBepimetabat3207Balanced (celawson87/reverseEcology): Experimental tye|Heme and Siroheme Biosynthesis
Organism: an organism or community that the file does not name
7 reactions and 6 genes.

1. Uroporphyrinogen I carboxy-lyase (rxn03384), EC 4.1.1.37
   4 H+ + UroporphyrinogenI <-> 4 CO2 + CoproporphyrinogenI  (cytoplasm)
   Genes: kb|g.236056.CDS.1263

2. (S)-4-Amino-5-oxopentanoate 4,5-aminomutase (rxn01629), EC 5.4.3.8
   5-Aminolevulinate <-> L-Glutamate1-semialdehyde  (cytoplasm)
   Genes: kb|g.236056.CDS.1258

3. L-glutamate-semialdehyde: NADP+ (rxn06591), EC 1.2.1.70
   H+ + NADPH + L-Glutamyl-tRNA-Glu <-> NADP + L-Glutamate1-semialdehyde + tRNA-Glu  (cytoplasm)
   Genes: kb|g.236056.CDS.1262

4. Porphobilinogen ammonia-lyase (polymerizing) (rxn00060), EC 2.5.1.61, 4.3.1.8
   H2O + 4 Porphobilinogen -> 4 NH3 + Hydroxymethylbilane  (cytoplasm)
   Genes: kb|g.236056.CDS.1261

5. Hydroxymethylbilane hydro-lyase(cyclizing) (rxn02264), EC 4.2.1.75
   Hydroxymethylbilane <-> H2O + UroporphyrinogenIII  (cytoplasm)
   Genes: kb|g.236056.CDS.1260

6. Uroporphyrinogen-III carboxy-lyase (rxn02288), EC 4.1.1.37
   4 H+ + UroporphyrinogenIII <-> 4 CO2 + CoproporphyrinogenIII  (cytoplasm)
   Genes: kb|g.236056.CDS.1263

7. Coproporphyrinogen:oxygen oxidoreductase(decarboxylating) (rxn02303), EC 1.3.3.3
   2 H+ + O2 + CoproporphyrinogenIII <-> 2 H2O + 2 CO2 + ProtoporphyrinogenIX  (cytoplasm)
   Genes: kb|g.236056.CDS.686